Cysteine and methionine metabolism in Collinsella sp. An307
Subsystem of 1965630.0 (lanl/friendlyNets), a genome-scale metabolic model of Collinsella sp. An307. It holds 13 reactions and 10 genes.
The model file names no subsystems; reactions are grouped by the subsystem or pathway that their identifiers have in BiGG, VMH, KEGG or MetaCyc, so a group may be only a fragment of its pathway.

1. acetyl-CoA:L-serine O-acetyltransferase (rxn00423_c0), EC 2.3.1.30
   Acetyl-CoA + L-Serine -> CoA + O-Acetyl-L-serine  (cytosol)
   Genes: WP_087430902.1

2. O3-acetyl-L-serine:hydrogen-sulfide 2-amino-2-carboxyethyltransferase (rxn00649_c0), EC 2.5.1.47, 2.5.1.65
   H2S + O-Acetyl-L-serine -> Acetate + L-Cysteine  (cytosol)
   Genes: WP_087430522.1

3. L-Cysteine:2-oxoglutarate aminotransferase (rxn00647_c0), EC 2.6.1.1, 2.6.1.3
   2-Oxoglutarate + L-Cysteine <-> Mercaptopyruvate + L-Glutamate  (cytosol)
   Genes: WP_087429892.1 or WP_087431313.1

4. O-Succinyl-L-homoserine succinate-lyase (adding cysteine) (rxn15395_c0), EC 2.5.1.48, 4.2.99.9
   L-Cysteine + O-Succinyl-L-homoserine <-> (2R)-2-azaniumyl-4-{[(2R)-2-azaniumyl-2-carboxylatoethyl]sulfanyl}butanoate + Succinate + H+  (cytosol)
   Genes: WP_087431511.1

5. Methylthioadenosine methylthioribohydrolase (rxn01021_c0), EC 3.2.2.16, 3.2.2.9
   5-Methylthioadenosine + H2O <-> Adenine + 5-Methylthio-D-ribose  (cytosol)
   Genes: WP_087430785.1 and WP_087430785.1

6. S-Adenosyl-L-homocysteine homocysteinylribohydrolase (rxn00143_c0), EC 3.2.2.9
   S-Adenosyl-homocysteine + H2O <-> Adenine + S-Ribosylhomocysteine  (cytosol)
   Genes: WP_087430785.1

7. O-acetyl-L-homoserine acetate-lyase (L-homocysteine forming) (rxn06078_c0)
   O-Acetyl-L-homoserine + H2S2O3 + trdrd -> Acetate + H+ + Sulfite + Homocysteine + trdox  (cytosol)
   Genes: WP_087431511.1

8. 5-Methyltetrahydrofolate:L-homocysteine S-methyltransferase (rxn00693_c0), EC 2.1.1.13
   Homocysteine + 5-Methyltetrahydrofolate <-> L-Methionine + Tetrahydrofolate  (cytosol)
   Genes: WP_087430578.1 or WP_239286729.1

9. ATP:L-methionine S-adenosyltransferase (rxn00126_c0), EC 2.5.1.6
   H2O + ATP + L-Methionine -> S-Adenosyl-L-methionine + Phosphate + PPi + H+  (cytosol)
   Genes: WP_087431498.1

10. O-acetyl-L-homoserine:hydrogen sulfide S-(3-amino-3-carboxypropyl)transferase (rxn00952_c0), EC 2.5.1.49, 4.2.99.10
   H2S + O-Acetyl-L-homoserine -> Acetate + Homocysteine  (cytosol)
   Genes: WP_087431511.1

11. Succinyl-CoA:L-homoserine O-succinyltransferase (rxn01304_c0), EC 2.3.1.46
   Succinyl-CoA + L-Homoserine -> CoA + O-Succinyl-L-homoserine  (cytosol)
   Genes: WP_087430597.1

12. O4-succinyl-L-homoserine:hydrogen sulfide S-(3-amino-3-carboxypropyl)transferase (rxn05957_c0), EC 2.5.1.-, 2.5.1.48
   O-Succinyl-L-homoserine + H2S -> Succinate + Homocysteine  (cytosol)
   Genes: WP_087431511.1

13. S-Adenosyl-L-homocysteine hydrolase (rxn00141_c0), EC 3.3.1.1
   H2O + S-Adenosyl-homocysteine -> Homocysteine + Adenosine  (cytosol)